One subsystem of KBase model GCF_001482365.1, a genome-scale metabolic model of Kocuria flava: 7 reactions and 5 genes.
The model file names no subsystems; reactions are grouped by the subsystem or pathway that their identifiers have in BiGG, VMH, KEGG or MetaCyc, so a group may be only a fragment of its pathway.

1. Undecaprenyl-diphosphate phosphohydrolase, EC 3.6.1.27
   H2O + Bactoprenyl diphosphate -> Phosphate + 2 H+ + Undecaprenylphosphate  (cytosol)
   Genes: AS188_RS10735
   KEGG R05627

2. UDPMurAc(oyl-L-Ala-D-gamma-Glu-L-Lys-D-Ala-D-Ala):undecaprenyl-phosphate phospho-N-acetylmuramoyl-pentapeptide-transferase, EC 2.7.8.13
   Undecaprenylphosphate + UDPMurAc(oyl-L-Ala-D-gamma-Glu-L-Lys-D-Ala-D-Ala) <-> UMP + MurAc(oyl-L-Ala-D-gamma-Glu-L-Lys-D-Ala-D-Ala)-diphospho- undecaprenol  (cytosol)
   Genes: AS188_RS08975
   KEGG R05629

3. UDP-N-acetylmuramoyl-L-alanyl-gamma-D-glutamyl-meso-2,6-diaminopimeloyl-D-alanyl-D-alanine:undecaprenyl-phosphate phospho-N-acetylmuramoyl-pentapeptide-transferase, EC 2.7.8.13
   Undecaprenylphosphate + UDP-N-acetylmuramoyl-L-alanyl-D-glutamyl-6-carboxy-L-lysyl-D-alanyl- D-alanine <-> UMP + Undecaprenyl-diphospho-N-acetylmuramoyl-L-alanyl-D-glutamyl-meso-2-6-diaminopimeloyl-D-alanyl-D-alanine  (cytosol)
   Genes: AS188_RS08975
   KEGG R05630

4. UDP-N-acetyl-D-glucosamine:undecaprenyl-diphospho-N-acetylmuramoyl-L-alanyl-gamma-D-glutamyl-meso-2,6-diaminopimeloyl-D-alanyl-D-alanine 4-beta-N-acetylglucosaminlytransferase, EC 2.4.1.227
   UDP-N-acetylglucosamine + Undecaprenyl-diphospho-N-acetylmuramoyl-L-alanyl-D-glutamyl-meso-2-6-diaminopimeloyl-D-alanyl-D-alanine <-> UDP + Undecaprenyl-diphospho-N-acetylmuramoyl--N-acetylglucosamine-L-ala-D-glu-meso-2-6-diaminopimeloyl-D-ala-D-ala  (cytosol)
   Genes: AS188_RS08990
   KEGG R05032

5. Undecaprenyl-diphospho-N-acetylmuramoyl-(N-acetylglucosamine)-, EC 6.3.1.2
   ATP + NH3 + Undecaprenyl-diphospho-N-acetylmuramoyl--N-acetylglucosamine-L-ala-D-glu-meso-2-6-diaminopimeloyl-D-ala-D-ala -> ADP + Phosphate + H+ + Undecaprenyl-diphospho-N-acetylmuramoyl-(N-acetylglucosamine)-L-alanyl-D-glutaminyl-meso-2,6-diaminopimeloyl-D-alanyl-D-alanine  (cytosol)
   Genes: AS188_RS09085 and AS188_RS09075

6. UDP-N-acetyl-D-glucosamine:N-acetyl-alpha-D-muramyl(oyl-L-Ala-gamma-D-Glu-L-Lys-D-Ala-D-Ala)-diphosphoundecaprenol 4-beta-N-acetylglucosaminlytransferase, EC 2.4.1.227
   UDP-N-acetylglucosamine + MurAc(oyl-L-Ala-D-gamma-Glu-L-Lys-D-Ala-D-Ala)-diphospho- undecaprenol <-> UDP + Undecaprenyl-diphospho-N-acetylmuramoyl-(N-acetylglucosamine)-L-alanyl-gamma-D-glutamyl-L-lysyl-D-alanyl-D-alanine  (cytosol)
   Genes: AS188_RS08990
   KEGG R05662

7. Undecaprenyl-diphospho-N-acetylmuramoyl-(N-acetylglucosamine)-L-alanyl-gamma-D-glutamyl-L-lysyl-D-alanyl-D-alanine:ammonia ligase (ADP-forming), EC 6.3.5.-
   ATP + NH3 + Undecaprenyl-diphospho-N-acetylmuramoyl-(N-acetylglucosamine)-L-alanyl-gamma-D-glutamyl-L-lysyl-D-alanyl-D-alanine -> ADP + Phosphate + H+ + Undecaprenyl-diphospho-N-acetylmuramoyl-(N-acetylglucosamine)-L-alanyl-D-isoglutaminyl-L-lysyl-D-alanyl-D-alanine  (cytosol)
   Genes: AS188_RS09085 and AS188_RS09075
   KEGG R05030

Genes: AS188_RS08990, AS188_RS08975, AS188_RS09085, AS188_RS09075, AS188_RS10735

Subsystem: Peptidoglycan biosynthesis